AGORA2 Streptococcus mutans M2A: Starch and sucrose metabolism
Organism: Streptococcus mutans M2A
19 reactions and 13 genes.

1. Amylomaltase (maltotriose) (AMALT1), EC 2.4.1.25
   Maltose + maltotriose => D-glucose + Maltotetraose  (cytosol)
   Genes: SMU74_RS07815

2. beta-glucosidase (methyl-alpha-D-glucoside) (MADGBG), EC 3.2.1.21
   H2O + alpha-Methyl-D-glucoside <=> D-glucose + methanol  (cytosol)
   Genes: SMU74_RS09190

3. beta-glucosidase (MBDGBG), EC 3.2.1.21
   H2O + beta-Methylglucoside <=> D-glucose + methanol  (cytosol)
   Genes: SMU74_RS09190

4. Sucrose:sucrose 1F-beta-D-fructosyltransferase (S1FBFRCTSLT)
   2 Sucrose <=> 1F-beta-D-Fructosylsucrose + D-glucose  (cytosol)
   Genes: WP_002288616.1 or SMU74_RS03905

5. Amylomaltase (maltotetraose) (AMALT2), EC 2.4.1.25
   Maltose + Maltotetraose => D-glucose + maltopentaose  (cytosol)
   Genes: SMU74_RS07815

6. Amylomaltase (maltopentaose) (AMALT3), EC 2.4.1.25
   Maltose + maltopentaose => D-glucose + Maltohexaose  (cytosol)
   Genes: SMU74_RS07815

7. Amylomaltase (maltohexaose) (AMALT4), EC 2.4.1.25
   Maltose + Maltohexaose => D-glucose + maltoheptaose  (cytosol)
   Genes: SMU74_RS07815

8. Maltodextrin phosphorylase (maltoheptaose) (MLTP3), EC 2.4.1.1
   maltoheptaose + phosphate <=> D-Glucose 1-phosphate + Maltohexaose  (cytosol)
   Genes: SMU74_RS07810

9. 3 phospho D glyceroyl phosphate alpha D glucose 1 phosphate 6 phosphotransferase (G16BPS)
   3-Phospho-D-glyceroyl phosphate + D-Glucose 1-phosphate <=> 3-Phospho-D-glycerate + Alpha-D-Glucose 1,6-bisphosphate  (cytosol)
   Genes: SMU74_RS07895 or WP_002265524.1

10. Maltodextrin phosphorylase (maltopentaose) (MLTP1), EC 2.4.1.1
   maltopentaose + phosphate <=> D-Glucose 1-phosphate + Maltotetraose  (cytosol)
   Genes: SMU74_RS07810

11. Maltodextrin phosphorylase (maltohexaose) (MLTP2), EC 2.4.1.1
   Maltohexaose + phosphate <=> D-Glucose 1-phosphate + maltopentaose  (cytosol)
   Genes: SMU74_RS07810

12. Alpha-Amylase, Extracellular (Strch1 -> Strch2) (AMY1e)
   8 H2O + starch, structure 1 (1,6-{7[1,4-Glc], 4[1,4-Glc]}) => 8 D-glucose + starch, structure 2 (1,6-{2[1,4-Glc], [1,4-Glc]})  (extracellular space)

13. Oligo-1, 6-Glucosidase (Strch2 ->Strch3), Extracellular (O16G2e)
   H2O + starch, structure 2 (1,6-{2[1,4-Glc], [1,4-Glc]}) => D-glucose + Maltose  (extracellular space)

14. 1,4-beta-D-Glucan glucohydrolase (BGLA), EC 3.2.1.21
   cellobiose + H2O => 2 D-glucose  (cytosol)
   Genes: SMU74_RS09190

15. beta-fructofuranosidase (FFSD), EC 3.2.1.26
   H2O + Sucrose 6-phosphate => D-Fructose + D-Glucose 6-phosphate  (cytosol)
   Genes: SMU74_RS04390

16. glycogen synthase (ADPGlc) (GLCS1), EC 2.4.1.21
   ADP alpha-D-glucoside(2-) => ADP + Glycogen + H+  (cytosol)
   Genes: SMU74_RS07685

17. glycogen phosphorylase (GLCP)
   Glycogen + phosphate => D-Glucose 1-phosphate  (cytosol)
   Genes: SMU74_RS07810 or (WP_002272332.1 or SMU74_RS07680 or WP_002283177.1)

18. maltose-6-phosphate hydrolase (MALT6PH), EC 3.2.1.122
   H2O + Maltose 6-phosphate => D-Glucose 6-phosphate + D-glucose  (cytosol)

19. trehalose-6-phosphate hydrolase (TRE6PH), EC 3.2.1.93
   H2O + alpha,alpha-Trehalose 6-phosphate => D-Glucose 6-phosphate + D-glucose  (cytosol)
   Genes: SMU74_RS03275

Genes: SMU74_RS07815, SMU74_RS09190, SMU74_RS04390, SMU74_RS07895, WP_002265524.1, SMU74_RS07810, WP_002272332.1, SMU74_RS07680, WP_002283177.1, SMU74_RS07685, WP_002288616.1, SMU74_RS03905, SMU74_RS03275